One subsystem of AGORA2 Escherichia coli NA114, a genome-scale metabolic model of Escherichia coli NA114, version 2.01: 8 reactions and 9 genes.

1. CMP-N-acetylneuraminate:alpha-N-acetylneuraminyl-2,3-beta-D-galactoside alpha-2,8-N-acetylneuraminyltransferase
   CMP-N-acetyl-beta-neuraminate(2-) + alpha-N-acetylneuraminosyl-(2->3)-beta-D-galactosyl-(1->4)-beta-D-glucosylceramide(1-) <-> CMP + GD3 + H+  (cytosol)
   Genes: ECNA114_RS02490 or WP_000347219.1

2. CMP-N-acetylneuraminate:alpha-N-acetylneuraminyl-2,3-beta-D-galactoside alpha-2,8-N-acetylneuraminyltransferase
   alpha-N-Acetylneuraminyl-2,3-beta-D-galactosyl-R + CMP-N-acetyl-beta-neuraminate(2-) <-> alpha-N-Acetylneuraminyl-2,8-alpha-N-acetylneuraminyl-2,3-beta-D- galactosyl-R + CMP + H+  (cytosol)
   Genes: ECNA114_RS02490 or WP_000347219.1

3. Acylneuraminyl hydrolase
   N-acetylneuraminate + GT1b <-> GQ1 + H2O  (cytosol)
   Genes: WP_000871487.1

4. Acylneuraminyl hydrolase
   N-acetylneuraminate + D-galactosyl-N-acylsphingosine + H+ <-> N-Acetylneuraminyl-Galactosylceramide + H2O  (cytosol)
   Genes: WP_000871487.1

5. beta-L-galactose-1-phosphate phosphohydrolase
   D-galactopyranose 1-phosphate + H2O <-> L-Galactose + phosphate  (cytosol)
   Genes: WP_001296149.1

6. Dolichyl-beta-D-mannosyl-phosphate dolichylphosphohydrolase
   Dolichyl phosphate D-mannose, human liver homolog + 10 H2O <-> dolichyl phosphate(2-) + 10 H+ + 10 D-Mannose  (cytosol)
   Genes: WP_001296506.1

7. D-Galactosyl-N-acetyl-D-galactosaminyl-(N-acetylneuraminyl)-D- galactosyl-D-glucosylceramide galactohydrolase
   ganglioside GM1 + H2O <-> N-Acetyl-D-galactosaminyl-1,4-beta-N-acetylneuraminyl-2,3-alpha-D- galactosyl-1,4-beta-D-glucosylceramide + D-Galactose  (cytosol)
   Genes: WP_000177883.1 or ECNA114_RS02840

8. UDP-alpha-D-galactose:D-galactosyl-(1->4)-beta-D-glucosyl-R 3-beta-galactosyltransferase
   D-Galactosyl-1,4-beta-D-glucosyl-R + UDP-D-galactose(2-) <-> D-Galactosyl-1,3-beta-D-galactosyl-1,4-beta-D-glucosyl-R + H+ + UDP  (cytosol)
   Genes: WP_000139678.1 or ECNA114_RS08075

Subsystem: N-glycan degradation